One subsystem of 749219.3 (emmamglass/Bacterial_Pathogens_GENRE_Database), a genome-scale metabolic model of Moraxella catarrhalis RH4: 20 reactions and 6 genes.
The model file names no subsystems; reactions are grouped by the subsystem or pathway that their identifiers have in BiGG, VMH, KEGG or MetaCyc, so a group may be only a fragment of its pathway.
The model names genes by KEGG entries, such as mct:MCR_1056. These are probably homologs, not this organism's own genes.

1. glutathione-S-transferase, EC 2.5.1.18
   2,3-Epoxyaflatoxin B1 + GSH <-> Aflatoxin B1exo-8,9-epoxide-GSH  (cytosol)
   Genes: mct:MCR_1056 or hoh:Hoch_1299 or mpro:BJP34_23670

2. 1,1-Dichloroethylene-Epoxide:Glutathione S-(Chloroepoxyethyl)Transferase [2-(S-Glutathionyl)Acetyl-Chloride-Forming], EC 2.5.1.18
   2,2-Dichlorooxirane + GSH <-> 2-(S-Glutathionyl)acetyl chloride + Cl- + H+  (cytosol)
   Genes: mct:MCR_1056 or hoh:Hoch_1299 or mpro:BJP34_23670

3. Trichloroethene:Glutathione S-(1,2-Dichlorovinyl)Transferase, EC 2.5.1.18
   TCE + GSH <-> DCVG + H+ + Cl-  (cytosol)
   Genes: mct:MCR_1056 or hoh:Hoch_1299 or mpro:BJP34_23670

4. 2-(S-Glutathionyl)Acetyl-Chloride:Glutathione 2-(S-Glutathionyl)Acetyltransferase, EC 2.5.1.18
   GSH + 2-(S-Glutathionyl)acetyl chloride <-> 2-(S-Glutathionyl)acetyl glutathione + H+ + Cl-  (cytosol)
   Genes: mct:MCR_1056 or hoh:Hoch_1299 or mpro:BJP34_23670

5. Chloroacetyl-Chloride:Glutathione S-Chloroacetyltransferase, EC 2.5.1.18
   Chloroacetyl chloride + GSH <-> S-(2-Chloroacetyl)glutathione + H+ + Cl-  (cytosol)
   Genes: mct:MCR_1056 or hoh:Hoch_1299 or mpro:BJP34_23670

6. 1-Nitro-5-Hydroxy-6-Glutathionyl-5,6-Dihydronaphthalene Glutathione-Lyase (Epoxide-Forming), EC 2.5.1.18
   1-Nitronaphthalene-5,6-oxide + GSH <-> 1-Nitro-5-hydroxy-6-glutathionyl-5,6-dihydronaphthalene  (cytosol)
   Genes: mct:MCR_1056 or hoh:Hoch_1299 or mpro:BJP34_23670

7. 1-Nitro-7-Hydroxy-8-Glutathionyl-7,8-Dihydronaphthalene Glutathione-Lyase (Epoxide-Forming), EC 2.5.1.18
   1-Nitronaphthalene-7,8-oxide + GSH <-> 1-Nitro-7-hydroxy-8-glutathionyl-7,8-dihydronaphthalene  (cytosol)
   Genes: mct:MCR_1056 or hoh:Hoch_1299 or mpro:BJP34_23670

8. 2,3-Dihydro-2-S-Glutathionyl-3-Hydroxy Bromobenzene Glutathione-Lyase (Epoxide-Forming), EC 2.5.1.18
   Bromobenzene-2,3-oxide + GSH <-> 2,3-Dihydro-2-S-glutathionyl-3-hydroxy bromobenzene  (cytosol)
   Genes: mct:MCR_1056 or hoh:Hoch_1299 or mpro:BJP34_23670

9. 7,8-dihydro-7-hydroxy-8-S-glutathionyl-benzo[a]pyrene hydrolase, EC 2.5.1.18
   Benzo[a]pyrene-cis-7,8-dihydrodiol + GSH <-> 7,8-Dihydro-7-hydroxy-8-S-glutathionyl-benzo[a]pyrene + H2O  (cytosol)
   Genes: mct:MCR_1056 or hoh:Hoch_1299 or mpro:BJP34_23670

10. (1S)-Hydroxy-(2S)-Glutathionyl-1,2-Dihydronaphthalene Glutathione-Lyase (Epoxide-Forming), EC 2.5.1.18
   (1S,2R)-Naphthalene epoxide + GSH <-> (1S)-Hydroxy-(2S)-glutathionyl-1,2-dihydronaphthalene  (cytosol)
   Genes: mct:MCR_1056 or hoh:Hoch_1299 or mpro:BJP34_23670

11. S-(2,2-Dichloro-1-Hydroxy)Ethyl-Glutathione 2,2-Dichloroacetaldehyde-Lyase (Glutathione-Forming), EC 2.5.1.18
   2,2-Dichloroacetaldehyde + GSH <-> S-(2,2-Dichloro-1-hydroxy)ethyl glutathione  (cytosol)
   Genes: mct:MCR_1056 or hoh:Hoch_1299 or mpro:BJP34_23670

12. 4,5-Dihydro-4-Hydroxy-5-S-Glutathionyl-Benzo[A]Pyrene Glutathione-Lyase (Epoxide-Forming), EC 2.5.1.18
   Benzo[a]pyrene-4,5-oxide + GSH <-> 4,5-Dihydro-4-hydroxy-5-S-glutathionyl-benzo[a]pyrene  (cytosol)
   Genes: mct:MCR_1056 or hoh:Hoch_1299 or mpro:BJP34_23670

13. 2-Bromoacetaldehyde:Glutathione S-(Formylmethyl)Transferase, EC 2.5.1.18
   2-Bromoacetaldehyde + GSH <-> HBr + S-(Formylmethyl)glutathione + H+  (cytosol)
   Genes: mct:MCR_1056 or hoh:Hoch_1299 or mpro:BJP34_23670

14. 1,2-Dibromoethane:Glutathione Ethylenetransferase, EC 2.5.1.18
   1,2-Dibromoethane + GSH <-> Glutathione episulfonium ion + H+ + 2 HBr  (cytosol)
   Genes: mct:MCR_1056 or hoh:Hoch_1299 or mpro:BJP34_23670

15. (1R)-Glutathionyl-(2R)-Hydroxy-1,2-Dihydronaphthalene Glutathione-Lyase (Epoxide-Forming), EC 2.5.1.18
   GSH + (1S,2R)-Naphthalene epoxide <-> (1R)-Glutathionyl-(2R)-hydroxy-1,2-dihydronaphthalene  (cytosol)
   Genes: mct:MCR_1056 or hoh:Hoch_1299 or mpro:BJP34_23670

16. 3,4-Dihydro-3-Hydroxy-4-S-Glutathionyl Bromobenzene Glutathione-Lyase (Epoxide-Forming), EC 2.5.1.18
   Bromobenzene-3,4-oxide + GSH <-> 3,4-Dihydro-3-hydroxy-4-S-glutathionyl bromobenzene  (cytosol)
   Genes: mct:MCR_1056 or hoh:Hoch_1299 or mpro:BJP34_23670

17. 1-Nitro-5-Glutathionyl-6-Hydroxy-5,6-Dihydronaphthalene Glutathione-Lyase (Epoxide-Forming), EC 2.5.1.18
   GSH + 1-Nitronaphthalene-5,6-oxide <-> 1-Nitro-5-glutathionyl-6-hydroxy-5,6-dihydronaphthalene  (cytosol)
   Genes: mct:MCR_1056 or hoh:Hoch_1299 or mpro:BJP34_23670

18. (1R)-Hydroxy-(2R)-Glutathionyl-1,2-Dihydronaphthalene Glutathione-Lyase (Epoxide-Forming), EC 2.5.1.18
   (1R,2S)-Naphthalene epoxide + GSH <-> (1R)-Hydroxy-(2R)-glutathionyl-1,2-dihydronaphthalene  (cytosol)
   Genes: mct:MCR_1056 or hoh:Hoch_1299 or mpro:BJP34_23670

19. 1-Nitro-7-Glutathionyl-8-Hydroxy-7,8-Dihydronaphthalene Glutathione-Lyase (Epoxide-Forming), EC 2.5.1.18
   GSH + 1-Nitronaphthalene-7,8-oxide <-> 1-Nitro-7-glutathionyl-8-hydroxy-7,8-dihydronaphthalene  (cytosol)
   Genes: mct:MCR_1056 or hoh:Hoch_1299 or mpro:BJP34_23670

20. Trichloroethanol:NAD+ oxidoreductase, EC 1.1.1.1
   Chloral hydrate + NADH + H+ <-> Trichloroethanol + H2O + NAD  (cytosol)
   Genes: bmu:Bmul_5179 or ptb:DER53_04130 or mct:MCR_0444

Genes: mct:MCR_1056, hoh:Hoch_1299, mpro:BJP34_23670, bmu:Bmul_5179, ptb:DER53_04130, mct:MCR_0444

Subsystem: Metabolism of xenobiotics by cytochrome P450